One subsystem of AGORA2 Helicobacter pylori Hp P 30, a genome-scale metabolic model of Helicobacter pylori Hp P 30, version 2.01: 4 reactions and 1 gene.
Reactions are grouped by the subsystem they have in other AGORA2 strains.

1. GD1b synthase
   CMP-N-acetyl-beta-neuraminate(2-) + ganglioside GM1 <=> CMP + GD1b + proton  (cytoplasm)
   Genes: AYS07_RS07515

2. GD2 synthase
   N-Acetyl-D-galactosaminyl-1,4-beta-N-acetylneuraminyl-2,3-alpha-D- galactosyl-1,4-beta-D-glucosylceramide + CMP-N-acetyl-beta-neuraminate(2-) <=> CMP + GD2 + proton  (cytoplasm)
   Genes: AYS07_RS07515

3. GQ1 synthase
   CMP-N-acetyl-beta-neuraminate(2-) + GT1a <=> CMP + GQ1 + proton  (cytoplasm)
   Genes: AYS07_RS07515

4. GT1b synthase
   CMP-N-acetyl-beta-neuraminate(2-) + N-acetylneuraminosyl-D-galactosyl-N-acetyl-D-galactosaminyl-(N-acetylneuraminosyl)-D-galactosyl-D-glucosylceramide dianion <=> CMP + GT1b + proton  (cytoplasm)
   Genes: AYS07_RS07515

Subsystem: O-glycan degradation